One subsystem of universe_draft (cdanielmachado/carveme), a genome-scale metabolic model of an organism or community that the file does not name: 3 reactions.
The model file names no subsystems; reactions are grouped by the subsystem or pathway that their identifiers have in BiGG, VMH, KEGG or MetaCyc, so a group may be only a fragment of its pathway.

1. RPPDIMAS
   DTDP-L-rhamnose + Phenol phthiocerol dimycocerosate (Mtb) ⇌ DTDP + H+ + Rhamnose phenol phthiocerol dimycocerosate (Mtb)  (cytosol)

2. RRPPDIMAS
   DTDP-L-rhamnose + Rhamnose phenol phthiocerol dimycocerosate (Mtb) ⇌ DTDP + H+ + Rhamnose rhamnose phenol phthiocerol dimycocerosate (Mtb)  (cytosol)

3. FRRPPDIMAS
   GDP-L-fucose + Rhamnose rhamnose phenol phthiocerol dimycocerosate (Mtb) ⇌ GDP + H+ + Fucose rhamnose rhamnose phenol phthiocerol dimycocerosate (Mtb)  (cytosol)

Subsystem: Phenolic glycolipid biosynthesis